AGORA2 Enterococcus faecium EnGen0375: Terpenoid backbone biosynthesis
Organism: Enterococcus faecium EnGen0375
10 reactions and 10 genes.

1. 4-(cytidine 5-diphospho)-2-C-methyl-D-erythritol kinase (CDPMEK), EC 2.7.1.148
   4-(cytidine 5-diphospho)-2-C-methyl-D-erythritol + ATP => 2-phospho-4-(cytidine 5-diphospho)-2-C-methyl-D-erythritol + ADP + H+  (cytosol)
   Genes: I575_RS08530
   MetaNetX MNXR1102

2. 1-deoxy-D-xylulose 5-phosphate synthase (DXPS), EC 4.1.3.37
   Glyceraldehyde 3-phosphate + H+ + Pyruvate => CO2 + 1-deoxy-D-xylulose 5-phosphate  (cytosol)
   Genes: 1138937.4.1440.peg
   MetaNetX MNXR55306

3. geranylgeranyltranstransferase (GGTT), EC 2.5.1.81
   2-trans,6-trans,10-trans-geranylgeranyl diphosphate(3-) + Isopentenyl diphosphate => all-trans-Pentaprenyl diphosphate + Diphosphate  (cytosol)
   Genes: I575_RS07665 or I575_RS07660
   MetaNetX MNXR71442

4. trans-pentaprenyltranstransferase (PPTT), EC 2.5.1.90
   Isopentenyl diphosphate + all-trans-Pentaprenyl diphosphate => all-trans-Hexaprenyl diphosphate + Diphosphate  (cytosol)
   Genes: I575_RS07665 or I575_RS07660
   MetaNetX MNXR74519

5. trans-hexaprenyltranstransferase (HEXTT), EC 2.5.1.30
   all-trans-Hexaprenyl diphosphate + Isopentenyl diphosphate => all-trans-Heptaprenyl diphosphate + Diphosphate  (cytosol)
   Genes: I575_RS07660 and I575_RS07665
   MetaNetX MNXR69238

6. all-trans-Heptaprenyltransferase (HETT), EC 2.5.1.90
   all-trans-Heptaprenyl diphosphate + Isopentenyl diphosphate => all-trans-Octaprenyl diphosphate + Diphosphate  (cytosol)
   MetaNetX MNXR74518

7. dimethylallyl-diphosphate:leachianone-G 2-dimethylallyltransferase (LCNGDMAT)
   Dimethylallyl diphosphate + Leachianone G <=> Diphosphate + Sophoraflavanone G  (cytosol)
   Genes: I575_RS05445

8. dimethylallyl-diphosphate:naringenin 8-dimethylallyltransferase (NGNDMAT)
   Dimethylallyl diphosphate + Naringenin <=> Flavaprenin + Diphosphate  (cytosol)
   Genes: WP_002304806.1 or I575_RS07635

9. S-prenyl-L-cysteine:oxygen oxidoreductase (PCYSOR)
   H2O + O2 + Prenyl-L-cysteine => L-cysteine + Hydrogen peroxide + Prenal  (cytosol)
   Genes: WP_002296391.1 or WP_002287588.1 or msrA or msrA

10. prenyl transferase (PREN), EC 2.5.1.30
   Farnesyl diphosphate + 4 Isopentenyl diphosphate => all-trans-Heptaprenyl diphosphate + 4 Diphosphate  (cytosol)